Valine, leucine and isoleucine degradation - Prochlorococcus marinus MIT 9301
KEGG pathway pmg00280
Organism: Prochlorococcus marinus MIT 9301 (Prokaryotes > Bacteria > Cyanobacteriota > Prochlorococcus)
The steps and any description are KEGG's general ones. This genome's genes are matched to them by orthology.
Class: Metabolism > Amino acid metabolism

[Reactions]
  L-Leucine <=> 4-Methyl-2-oxopentanoate. L-Leucine + 2-Oxoglutarate <=> 4-Methyl-2-oxopentanoate + L-Glutamate (R01090, EC 2.6.1.42). Catalysed by branched-chain amino acid aminotransferase: ilvE (P9301_09811).
  Enzyme N6-(dihydrolipoyl)lysine => Enzyme N6-(lipoyl)lysine. Enzyme N6-(dihydrolipoyl)lysine + NAD+ <=> Enzyme N6-(lipoyl)lysine + NADH + H+ (R07618, EC 1.8.1.4). Catalysed by dihydrolipoyl dehydrogenase: lpd (P9301_14831).
  (S)-Methylmalonate semialdehyde => Methylmalonate. (S)-Methylmalonate semialdehyde + NAD+ + H2O <=> Methylmalonate + NADH + H+ (R03869, EC 1.2.1.3). Catalysed by aldehyde dehydrogenase (NAD+): P9301_03581.
  L-Valine <=> 3-Methyl-2-oxobutanoic acid. L-Valine + 2-Oxoglutarate <=> 3-Methyl-2-oxobutanoic acid + L-Glutamate (R01214, EC 2.6.1.42). Catalysed by branched-chain amino acid aminotransferase: ilvE.
  L-Isoleucine <=> (S)-3-Methyl-2-oxopentanoic acid. L-Isoleucine + 2-Oxoglutarate <=> (S)-3-Methyl-2-oxopentanoic acid + L-Glutamate (R02199, EC 2.6.1.42). Catalysed by branched-chain amino acid aminotransferase: ilvE.
